A KEGG organism pathway
Organism: Agrococcus sp. SGAir0287 (Prokaryotes > Bacteria > Actinomycetota > Agrococcus) (part 2 of 2)
Projected from a reference pathway through KEGG orthologs, so not all of it need apply to this organism.

Further reactions
Malonyl-CoA <=> Dodecanoyl-[acyl-carrier protein]. Malonyl-CoA + Acetyl-CoA <=> Dodecanoyl-[acyl-carrier protein] (R11671). Catalysed by 3-oxoacyl-[acyl-carrier protein] reductase: C1N71_00470, C1N71_07175; [acyl-carrier-protein] S-malonyltransferase: C1N71_08205.
L-Aspartate <=> Oxaloacetate. L-Aspartate + 2-Oxoglutarate <=> Oxaloacetate + L-Glutamate (R00355, EC 2.6.1.1). Catalysed by aspartate aminotransferase: C1N71_02870.
Phosphoenolpyruvate + Glycerone <=> Pyruvate + Glycerone phosphate (R01012, EC 2.7.1.121). Catalysed by phosphoenolpyruvate---glycerone phosphotransferase subunit DhaK: C1N71_06570.
Glycerone phosphate <=> sn-Glycerol 1-phosphate. sn-Glycerol 1-phosphate + NAD+ <=> Glycerone phosphate + NADH + H+ (R05679, EC 1.1.1.261). Catalysed by glycerol-1-phosphate dehydrogenase [NAD(P)+]: C1N71_10940.
Glycerone phosphate <=> sn-Glycerol 1-phosphate. sn-Glycerol 1-phosphate + NADP+ <=> Glycerone phosphate + NADPH + H+ (R05680, EC 1.1.1.261). Catalysed by glycerol-1-phosphate dehydrogenase [NAD(P)+]: C1N71_10940.
Pyruvate <=> Phosphoenolpyruvate. ATP + Pyruvate <=> ADP + Phosphoenolpyruvate (R00200, EC 2.7.1.40). Catalysed by pyruvate kinase: pyk (C1N71_07500).
Pyruvate <=> Acetyl-CoA. Pyruvate + CoA + NAD+ <=> Acetyl-CoA + CO2 + NADH + H+ (R00209, EC 1.2.1.104). Catalysed by pyruvate dehydrogenase E1 component: aceE (C1N71_08195); dihydrolipoyl dehydrogenase: lpdA; pyruvate dehydrogenase E2 component (dihydrolipoyllysine-residue acetyltransferase): sucB (C1N71_08015), C1N71_11100.
Oxaloacetate <=> Phosphoenolpyruvate. GTP + Oxaloacetate <=> GDP + Phosphoenolpyruvate + CO2 (R00431, EC 4.1.1.32). Catalysed by phosphoenolpyruvate carboxykinase (GTP): C1N71_10080.
Oxaloacetate <=> Phosphoenolpyruvate. ITP + Oxaloacetate <=> IDP + Phosphoenolpyruvate + CO2 (R00726, EC 4.1.1.32). Catalysed by phosphoenolpyruvate carboxykinase (GTP): C1N71_10080.
L-Tyrosine <=> 3-(4-Hydroxyphenyl)pyruvate. L-Tyrosine + 2-Oxoglutarate <=> 3-(4-Hydroxyphenyl)pyruvate + L-Glutamate (R00734, EC 2.6.1.1, 2.6.1.9). Catalysed by aspartate aminotransferase: C1N71_02870; histidinol-phosphate aminotransferase: C1N71_09395, C1N71_14410.
Isopentenyl diphosphate + Geranyl diphosphate <=> 2-cis,6-trans-Farnesyl diphosphate. Geranyl diphosphate + Isopentenyl diphosphate <=> 2-cis,6-trans-Farnesyl diphosphate + Diphosphate (R08528, EC 2.5.1.68). Catalysed by short-chain Z-isoprenyl diphosphate synthase: uppS (C1N71_10560).
Dimethylallyl diphosphate <=> tRNA containing 6-isopentenyladenosine. Dimethylallyl diphosphate + tRNA adenine <=> Diphosphate + tRNA containing 6-isopentenyladenosine (R01122, EC 2.5.1.75). Catalysed by tRNA dimethylallyltransferase: C1N71_09425.
Menaquinone <=> Menaquinol. Menaquinone + H+ + NADH <=> Menaquinol + NAD+ (R02964, EC 1.6.5.2). Catalysed by NAD(P)H dehydrogenase (quinone): C1N71_13575; NAD(P)H dehydrogenase (quinone): C1N71_04615.
Phylloquinol <=> Phylloquinone. Phylloquinone + NADH + H+ <=> Phylloquinol + NAD+ (R03816, EC 1.6.5.2). Catalysed by NAD(P)H dehydrogenase (quinone): C1N71_13575; NAD(P)H dehydrogenase (quinone): C1N71_04615.
L-Valine <=> 3-Methyl-2-oxobutanoic acid. L-Valine + Pyruvate <=> 3-Methyl-2-oxobutanoic acid + L-Alanine (R01215, EC 2.6.1.66). Catalysed by alanine-synthesizing transaminase: C1N71_04170.
L-Valine <=> 3-Methyl-2-oxobutanoic acid. L-Valine + H2O + NAD+ <=> 3-Methyl-2-oxobutanoic acid + Ammonia + NADH + H+ (R01434, EC 1.4.1.9). Catalysed by leucine dehydrogenase: C1N71_04655.
L-Isoleucine <=> (S)-3-Methyl-2-oxopentanoic acid. L-Isoleucine + NAD+ + H2O <=> (S)-3-Methyl-2-oxopentanoic acid + Ammonia + NADH + H+ (R02196, EC 1.4.1.9). Catalysed by leucine dehydrogenase: C1N71_04655.
2-Oxoglutarate <=> Succinyl-CoA. 2-Oxoglutarate + CoA + NAD+ <=> Succinyl-CoA + CO2 + NADH + H+ (R08549, EC 1.2.1.105). Catalysed by dihydrolipoyl dehydrogenase: lpdA; multifunctional 2-oxoglutarate metabolism enzyme: kgd (C1N71_05375).
L-Glutamate <=> 2-Oxoglutarate. 2 L-Glutamate + NADP+ <=> L-Glutamine + 2-Oxoglutarate + NADPH + H+ (R00114, EC 1.4.1.13). Catalysed by glutamate synthase (NADPH) large chain: C1N71_07510; glutamate synthase (NADPH) small chain: gltD (C1N71_07505).
L-Glutamate <=> L-Glutamyl 5-phosphate. ATP + L-Glutamate <=> ADP + L-Glutamyl 5-phosphate (R00239, EC 2.7.2.11). Catalysed by glutamate 5-kinase: proB (C1N71_06255).
L-Glutamate <=> N-Acetyl-L-glutamate. Acetyl-CoA + L-Glutamate <=> CoA + N-Acetyl-L-glutamate (R00259, EC 2.3.1.1). Catalysed by amino-acid N-acetyltransferase: C1N71_12420; glutamate N-acetyltransferase / amino-acid N-acetyltransferase: C1N71_09305.
N-Acetyl-L-glutamate <=> N-Acetyl-L-glutamate 5-phosphate. ATP + N-Acetyl-L-glutamate <=> ADP + N-Acetyl-L-glutamate 5-phosphate (R02649, EC 2.7.2.8). Catalysed by acetylglutamate kinase: argB (C1N71_09300).
Uroporphyrinogen I <=> Coproporphyrinogen I. Uroporphyrinogen I <=> Coproporphyrinogen I + 4 CO2 (R04972, EC 4.1.1.37). Catalysed by uroporphyrinogen decarboxylase: C1N71_00525.
Coproporphyrinogen III <=> Coproporphyrin III. Coproporphyrinogen III + 3 Oxygen <=> Coproporphyrin III + 3 Hydrogen peroxide (R04178, EC 1.3.3.15). Catalysed by protoporphyrinogen/coproporphyrinogen III oxidase: hemG.
Heme <=> Heme O. Heme + H2O + trans,trans-Farnesyl diphosphate <=> Heme O + Diphosphate (R07411, EC 2.5.1.141). Catalysed by heme o synthase: C1N71_07315.
Heme O <=> Heme A. Heme O + H2O + 2 Acceptor <=> Heme A + 2 Reduced acceptor (R07412, EC 1.17.99.9). Catalysed by heme a synthase: C1N71_07305.
3-Phospho-D-glycerate <=> 3-Phospho-D-glyceroyl phosphate. ATP + 3-Phospho-D-glycerate <=> ADP + 3-Phospho-D-glyceroyl phosphate (R01512, EC 2.7.2.3). Catalysed by phosphoglycerate kinase: pgk (C1N71_07365).
3-Phospho-D-glycerate <=> 3-Phosphonooxypyruvate. 3-Phospho-D-glycerate + NAD+ <=> 3-Phosphonooxypyruvate + NADH + H+ (R01513, EC 1.1.1.95). Catalysed by D-3-phosphoglycerate dehydrogenase / 2-oxoglutarate reductase: C1N71_04285, C1N71_13040.
L-Serine <=> Pyruvate. L-Serine <=> Pyruvate + Ammonia (R00220, EC 4.3.1.17, 4.3.1.19). Catalysed by L-serine dehydratase: C1N71_01995; threonine dehydratase: C1N71_04070.
L-Serine <=> O-Phospho-L-serine. O-Phospho-L-serine + H2O <=> L-Serine + Orthophosphate (R00582, EC 3.1.3.3). Catalysed by phosphoserine phosphatase: serB (C1N71_07160).
O-Phospho-L-serine <=> 3-Phosphonooxypyruvate. O-Phospho-L-serine + 2-Oxoglutarate <=> 3-Phosphonooxypyruvate + L-Glutamate (R04173, EC 2.6.1.52). Catalysed by phosphoserine aminotransferase: C1N71_10965.
L-Serine <=> L-Cysteine. L-Serine + Hydrogen sulfide <=> L-Cysteine + H2O (R00891, EC 4.2.1.22). Catalysed by cystathionine beta-synthase: C1N71_03000.
L-Serine <=> L-Cystathionine. L-Serine + L-Homocysteine <=> L-Cystathionine + H2O (R01290, EC 4.2.1.22). Catalysed by cystathionine beta-synthase: C1N71_03000.
L-Cystathionine <=> L-Homocysteine. L-Cystathionine + H2O <=> L-Homocysteine + Ammonia + Pyruvate (R01286, EC 4.4.1.13). Catalysed by cysteine-S-conjugate beta-lyase: C1N71_13720.
2-(2'-Methylthio)ethylmalic acid <=> 3-(2'-Methylthio)ethylmalic acid (R08620, EC 4.2.1.170). Catalysed by 3-isopropylmalate/(R)-2-methylmalate dehydratase large subunit: leuC.
2-Oxo-5-methylthiopentanoic acid <=> Homomethionine. 2-Oxo-5-methylthiopentanoic acid + L-Amino acid <=> Homomethionine + 2-Oxo acid (R08622, EC 2.6.1.-). Catalysed by branched-chain amino acid aminotransferase: C1N71_04315.
L-Homocysteine <=> L-Methionine. 5-Methyltetrahydropteroyltri-L-glutamate + L-Homocysteine <=> Tetrahydropteroyltri-L-glutamate + L-Methionine (R04405, EC 2.1.1.14). Catalysed by 5-methyltetrahydropteroyltriglutamate--homocysteine methyltransferase: C1N71_04505.
D-Glycerate <=> 2-Phospho-D-glycerate. D-Glycerate + ATP <=> 2-Phospho-D-glycerate + ADP (R08572, EC 2.7.1.165). Catalysed by glycerate 2-kinase: C1N71_14050.
2-Phospho-D-glycerate <=> Phosphoenolpyruvate. 2-Phospho-D-glycerate <=> Phosphoenolpyruvate + H2O (R00658, EC 4.2.1.11). Catalysed by enolase 1/2/3: C1N71_04015.
2-Phospho-D-glycerate <=> 3-Phospho-D-glycerate (R01518, EC 5.4.2.11). Catalysed by 2,3-bisphosphoglycerate-dependent phosphoglycerate mutase: C1N71_11170.
Ammonia <=> L-Glutamine. L-Glutamine + H2O <=> L-Glutamate + Ammonia (R00256, EC 3.5.1.2, 6.3.5.5). Catalysed by glutaminase: C1N71_04330; carbamoyl-phosphate synthase large subunit: carB, C1N71_08155; carbamoyl-phosphate synthase small subunit: C1N71_07620; phosphoribosylformylglycinamidine synthase subunit PurQ / glutaminase: C1N71_01805.
L-Proline <=> (S)-1-Pyrroline-5-carboxylate. L-Proline + NAD+ <=> (S)-1-Pyrroline-5-carboxylate + NADH + H+ (R01248, EC 1.5.1.2). Catalysed by pyrroline-5-carboxylate reductase: proC (C1N71_02595).
L-Proline <=> (S)-1-Pyrroline-5-carboxylate. L-Proline + NADP+ <=> (S)-1-Pyrroline-5-carboxylate + NADPH + H+ (R01251, EC 1.5.1.2). Catalysed by pyrroline-5-carboxylate reductase: proC.
L-Proline <=> (S)-1-Pyrroline-5-carboxylate. L-Proline + Quinone <=> (S)-1-Pyrroline-5-carboxylate + Hydroquinone (R01253, EC 1.5.5.2). Catalysed by RHH-type transcriptional regulator, proline utilization regulon repressor / proline dehydrogenase / delta 1-pyrroline-5-carboxylate dehydrogenase: C1N71_01280.
ATP + Glycerol <=> ADP + sn-Glycerol 3-phosphate (R00847, EC 2.7.1.30). Catalysed by glycerol kinase: glpK (C1N71_06560).
Links sn-Glycerol 3-phosphate and Glycerol. sn-Glycerol 3-phosphate + H2O <=> Glycerol + Orthophosphate (R00841, EC 3.1.3.21). Catalysed by glycerol-1-phosphatase: C1N71_09240.
Links D-Glyceraldehyde and D-Glycerate. D-Glyceraldehyde + NAD+ + H2O <=> D-Glycerate + NADH + H+ (R01752, EC 1.2.1.3). Catalysed by aldehyde dehydrogenase (NAD+): C1N71_05465.
Phosphatidate <=> CDP-diacylglycerol. CTP + Phosphatidate <=> Diphosphate + CDP-diacylglycerol (R01799, EC 2.7.7.41). Catalysed by phosphatidate cytidylyltransferase: C1N71_05670.
Phosphatidate <=> 1-Acyl-sn-glycerol 3-phosphate. Phosphatidate + CoA <=> 1-Acyl-sn-glycerol 3-phosphate + Acyl-CoA (R02241, EC 2.3.1.51). Catalysed by 1-acyl-sn-glycerol-3-phosphate acyltransferase: C1N71_04935, C1N71_08815.
Phosphatidylcholine <=> 1,2-Diacyl-sn-glycerol. Phosphatidylcholine + H2O <=> 1,2-Diacyl-sn-glycerol + Choline phosphate (R01312, EC 3.1.4.3). Catalysed by phospholipase C: C1N71_08290.
1,2-Diacyl-sn-glycerol <=> Phosphatidate. ATP + 1,2-Diacyl-sn-glycerol <=> ADP + Phosphatidate (R02240, EC 2.7.1.107). Catalysed by diacylglycerol kinase (ATP): C1N71_04485, C1N71_06935.
Phosphatidylethanolamine <=> 1,2-Diacyl-sn-glycerol. Phosphatidylethanolamine + H2O <=> 1,2-Diacyl-sn-glycerol + Ethanolamine phosphate (R02052, EC 3.1.4.3). Catalysed by phospholipase C: C1N71_08290.
ADP <=> ATP. ATP + NDP <=> ADP + Nucleoside triphosphate (R00331, EC 2.7.4.6). Catalysed by nucleoside-diphosphate kinase: C1N71_06215.
L-Ornithine <=> L-Glutamate 5-semialdehyde. L-Ornithine + 2-Oxoglutarate <=> L-Glutamate 5-semialdehyde + L-Glutamate (R00667, EC 2.6.1.13). Catalysed by ornithine--oxo-acid transaminase: rocD (C1N71_13640).
L-Glutamate 5-semialdehyde <=> L-Glutamyl 5-phosphate. L-Glutamate 5-semialdehyde + Orthophosphate + NADP+ <=> L-Glutamyl 5-phosphate + NADPH + H+ (R03313, EC 1.2.1.41). Catalysed by glutamate-5-semialdehyde dehydrogenase: C1N71_06265.
N-Acetyl-L-glutamate 5-semialdehyde <=> N-Acetyl-L-glutamate 5-phosphate. N-Acetyl-L-glutamate 5-semialdehyde + Orthophosphate + NADP+ <=> N-Acetyl-L-glutamate 5-phosphate + NADPH + H+ (R03443, EC 1.2.1.38). Catalysed by N-acetyl-gamma-glutamyl-phosphate reductase: C1N71_09310.
sn-Glycerol 3-phosphate <=> Glycerone phosphate. sn-Glycerol 3-phosphate + FAD <=> Glycerone phosphate + FADH2 (R00848, EC 1.1.5.3). Catalysed by glycerol-3-phosphate dehydrogenase: C1N71_11710.
D-Ribulose 5-phosphate <=> D-Xylulose 5-phosphate (R01529, EC 5.1.3.1). Catalysed by ribulose-phosphate 3-epimerase: C1N71_00970, rpe (C1N71_07570).
2-Polyprenyl-6-methoxy-1,4-benzoquinone <=> 2-Polyprenyl-3-methyl-6-methoxy-1,4-benzoquinone. 2-Polyprenyl-6-methoxy-1,4-benzoquinone + S-Adenosyl-L-methionine <=> 2-Polyprenyl-3-methyl-6-methoxy-1,4-benzoquinone + S-Adenosyl-L-homocysteine (R08774). Catalysed by demethylmenaquinone methyltransferase / 2-methoxy-6-polyprenyl-1,4-benzoquinol methylase: C1N71_02760.
D-Fructose 6-phosphate <=> D-Fructose 1,6-bisphosphate. ATP + D-Fructose 6-phosphate <=> ADP + D-Fructose 1,6-bisphosphate (R00756, EC 2.7.1.11). Catalysed by ATP-dependent phosphofructokinase / diphosphate-dependent phosphofructokinase: C1N71_05310.
D-Fructose 1,6-bisphosphate <=> Glycerone phosphate + D-Glyceraldehyde 3-phosphate (R01068, EC 4.1.2.13). Catalysed by fructose-bisphosphate aldolase, class II: C1N71_10445.
D-Glyceraldehyde 3-phosphate <=> Glycerone phosphate (R01015, EC 5.3.1.1). Catalysed by triosephosphate isomerase (TIM): C1N71_07360.
D-Glyceraldehyde 3-phosphate <=> 3-Phospho-D-glyceroyl phosphate. D-Glyceraldehyde 3-phosphate + Orthophosphate + NAD+ <=> 3-Phospho-D-glyceroyl phosphate + NADH + H+ (R01061, EC 1.2.1.12). Catalysed by glyceraldehyde 3-phosphate dehydrogenase (phosphorylating): gap (C1N71_07370), C1N71_09065.
D-Glyceraldehyde 3-phosphate + D-Fructose 6-phosphate <=> D-Erythrose 4-phosphate + D-Xylulose 5-phosphate. D-Fructose 6-phosphate + D-Glyceraldehyde 3-phosphate <=> D-Erythrose 4-phosphate + D-Xylulose 5-phosphate (R01067, EC 2.2.1.1). Catalysed by transketolase: C1N71_07320, C1N71_13395, C1N71_13400, C1N71_14060.
D-Glyceraldehyde 3-phosphate + Sedoheptulose 7-phosphate <=> D-Xylulose 5-phosphate + D-Ribose 5-phosphate. Sedoheptulose 7-phosphate + D-Glyceraldehyde 3-phosphate <=> D-Ribose 5-phosphate + D-Xylulose 5-phosphate (R01641, EC 2.2.1.1). Catalysed by transketolase: C1N71_07320, C1N71_13395, C1N71_13400, C1N71_14060.
D-Ribose 5-phosphate <=> 5-Phospho-alpha-D-ribose 1-diphosphate. ATP + D-Ribose 5-phosphate <=> AMP + 5-Phospho-alpha-D-ribose 1-diphosphate (R01049, EC 2.7.6.1). Catalysed by ribose-phosphate pyrophosphokinase: C1N71_03855.
D-Ribose 5-phosphate <=> D-Ribulose 5-phosphate (R01056, EC 5.3.1.6). Catalysed by ribose 5-phosphate isomerase B: C1N71_00380, C1N71_05980, C1N71_10435.
D-Glyceraldehyde 3-phosphate + Sedoheptulose 7-phosphate <=> D-Erythrose 4-phosphate + D-Fructose 6-phosphate. Sedoheptulose 7-phosphate + D-Glyceraldehyde 3-phosphate <=> D-Erythrose 4-phosphate + D-Fructose 6-phosphate (R08575, EC 2.2.1.2). Catalysed by transaldolase: C1N71_01005, tal (C1N71_07325).
D-Fructose 6-phosphate <=> D-Fructose 1,6-bisphosphate. D-Fructose 1,6-bisphosphate + H2O <=> D-Fructose 6-phosphate + Orthophosphate (R00762, EC 3.1.3.11). Catalysed by fructose-1,6-bisphosphatase II: glpX (C1N71_10365).
D-Fructose 6-phosphate <=> D-Fructose 1,6-bisphosphate. Diphosphate + D-Fructose 6-phosphate <=> Orthophosphate + D-Fructose 1,6-bisphosphate (R00764, EC 2.7.1.90). Catalysed by ATP-dependent phosphofructokinase / diphosphate-dependent phosphofructokinase: C1N71_05310.
2-Oxoadipate <=> Glutaryl-CoA. 2-Oxoadipate + CoA + NAD+ <=> Glutaryl-CoA + CO2 + NADH + H+ (R01933, EC 1.2.1.-). Catalysed by dihydrolipoyl dehydrogenase: lpdA.
Glutaryl-CoA <=> Crotonoyl-CoA. Glutaryl-CoA + Electron-transferring flavoprotein <=> Crotonoyl-CoA + Reduced electron-transferring flavoprotein + CO2 (R02488, EC 1.3.8.6). Catalysed by glutaryl-CoA dehydrogenase: C1N71_00235, C1N71_03780.
Indole <=> L-Tryptophan. L-Serine + Indole <=> L-Tryptophan + H2O (R00674, EC 4.2.1.20). Catalysed by tryptophan synthase alpha chain: trpA; tryptophan synthase beta chain: trpB.
Agmatine <=> N-Carbamoylputrescine. Agmatine + H2O <=> N-Carbamoylputrescine + Ammonia (R01416, EC 3.5.3.12). Catalysed by agmatine deiminase: C1N71_08280.
Propanoyl-CoA <=> (S)-Methylmalonyl-CoA. ATP + Propanoyl-CoA + HCO3- <=> ADP + Orthophosphate + (S)-Methylmalonyl-CoA (R01859, EC 6.4.1.3). Catalysed by acetyl-CoA/propionyl-CoA/long-chain acyl-CoA carboxylase, biotin carboxylase, biotin carboxyl carrier protein: C1N71_03575, C1N71_07405; propionyl-CoA/long-chain acyl-CoA carboxylase carboxyl transferase subunit: C1N71_03630.
Prephenate <=> 3-(4-Hydroxyphenyl)pyruvate. Prephenate + NAD+ <=> 3-(4-Hydroxyphenyl)pyruvate + CO2 + NADH + H+ (R01728, EC 1.3.1.12). Catalysed by prephenate dehydrogenase: C1N71_09150.
Isocitrate <=> Oxalosuccinate. Isocitrate + NADP+ <=> Oxalosuccinate + NADPH + H+ (R01899, EC 1.1.1.42). Catalysed by isocitrate dehydrogenase: C1N71_11540.
Oxalosuccinate <=> 2-Oxoglutarate. Oxalosuccinate <=> 2-Oxoglutarate + CO2 (R00268, EC 1.1.1.42). Catalysed by isocitrate dehydrogenase: C1N71_11540.
(S)-Malate <=> Oxaloacetate. (S)-Malate + Quinone <=> Oxaloacetate + Hydroquinone (R00361, EC 1.1.5.4). Catalysed by malate dehydrogenase (quinone): C1N71_03110.
(S)-Malate <=> Fumarate. (S)-Malate <=> Fumarate + H2O (R01082, EC 4.2.1.2). Catalysed by fumarate hydratase, class II: aspA (C1N71_10490).
D-Glucose 1-phosphate <=> alpha-D-Glucose 6-phosphate (R00959, EC 5.4.2.2). Catalysed by phosphoglucomutase: C1N71_02155.
alpha-D-Glucose 6-phosphate <=> beta-D-Glucose 6-phosphate (R02739, EC 5.3.1.9). Catalysed by glucose-6-phosphate isomerase: C1N71_07330.
beta-D-Glucose 6-phosphate <=> D-Glucono-1,5-lactone 6-phosphate. beta-D-Glucose 6-phosphate + NADP+ <=> D-Glucono-1,5-lactone 6-phosphate + NADPH + H+ (R02736, EC 1.1.1.363, 1.1.1.49). Catalysed by glucose-6-phosphate 1-dehydrogenase: C1N71_01040, C1N71_07335.
D-Glucono-1,5-lactone 6-phosphate <=> 6-Phospho-D-gluconate. D-Glucono-1,5-lactone 6-phosphate + H2O <=> 6-Phospho-D-gluconate (R02035, EC 3.1.1.31). Catalysed by 6-phosphogluconolactonase: pgl (C1N71_07345).
6-Phospho-D-gluconate <=> D-Ribulose 5-phosphate. 6-Phospho-D-gluconate + NADP+ <=> D-Ribulose 5-phosphate + CO2 + NADPH + H+ (R01528, EC 1.1.1.44). Catalysed by 6-phosphogluconate dehydrogenase: gnd (C1N71_00015), C1N71_03895.
6-Phospho-D-gluconate <=> D-Ribulose 5-phosphate. 6-Phospho-D-gluconate + NAD+ <=> D-Ribulose 5-phosphate + CO2 + NADH + H+ (R10221, EC 1.1.1.343). Catalysed by 6-phosphogluconate dehydrogenase: gnd, C1N71_03895.
beta-D-Glucose 6-phosphate <=> D-Glucono-1,5-lactone 6-phosphate. beta-D-Glucose 6-phosphate + NAD+ <=> D-Glucono-1,5-lactone 6-phosphate + NADH + H+ (R10907, EC 1.1.1.363). Catalysed by glucose-6-phosphate 1-dehydrogenase: C1N71_01040, C1N71_07335.
alpha-D-Glucose 6-phosphate <=> beta-D-Fructose 6-phosphate (R02740, EC 5.3.1.9). Catalysed by glucose-6-phosphate isomerase: C1N71_07330.
alpha-D-Glucose 6-phosphate <=> D-Fructose 6-phosphate (R13199, EC 5.3.1.9). Catalysed by glucose-6-phosphate isomerase: C1N71_07330.
D-Glucose 1-phosphate <=> D-Glucose 6-phosphate (R08639, EC 5.4.2.2). Catalysed by phosphoglucomutase: C1N71_02155.
D-Glucose 6-phosphate <=> D-Glucose. ATP + D-Glucose <=> ADP + D-Glucose 6-phosphate (R00299, EC 2.7.1.2). Catalysed by glucokinase: C1N71_01440, C1N71_11450.
D-Glucono-1,5-lactone <=> D-Gluconic acid. D-Glucono-1,5-lactone + H2O <=> D-Gluconic acid (R01519, EC 3.1.1.17). Catalysed by gluconolactonase: C1N71_03900.
D-Gluconic acid <=> 6-Phospho-D-gluconate. ATP + D-Gluconic acid <=> ADP + 6-Phospho-D-gluconate (R01737, EC 2.7.1.12). Catalysed by gluconokinase: C1N71_03945.
D-Glucose 6-phosphate <=> D-Fructose 6-phosphate (R00771, EC 5.3.1.9). Catalysed by glucose-6-phosphate isomerase: C1N71_07330.
1D-myo-Inositol 3-phosphate <=> myo-Inositol. 1D-myo-Inositol 3-phosphate + H2O <=> myo-Inositol + Orthophosphate (R01187, EC 3.1.3.25). Catalysed by myo-inositol-1(or 4)-monophosphatase: C1N71_13580.
Starch <=> D-Glucose 1-phosphate. Starch + Orthophosphate <=> Amylose + D-Glucose 1-phosphate (R02111, EC 2.4.1.1). Catalysed by glycogen phosphorylase: C1N71_05720; 4-alpha-glucanotransferase: C1N71_11420.
Starch <=> Maltose + Dextrin. Starch <=> Dextrin + Maltose (R02112, EC 3.2.1.1). Catalysed by maltose alpha-D-glucosyltransferase / alpha-amylase: treS (C1N71_00965).
Maltodextrin <=> Maltose. Maltodextrin + H2O <=> Maltose (R11262, EC 3.2.1.1). Catalysed by maltose alpha-D-glucosyltransferase / alpha-amylase: treS.
alpha,alpha-Trehalose <=> D-Glucose. alpha,alpha-Trehalose + H2O <=> 2 D-Glucose (R00010, EC 3.2.1.28). Catalysed by alpha,alpha-trehalase: treF (C1N71_14390).
alpha,alpha-Trehalose <=> D-Glucose. alpha,alpha-Trehalose + Orthophosphate <=> D-Glucose + beta-D-Glucose 1-phosphate (R02727, EC 2.4.1.64). Catalysed by alpha,alpha-trehalose phosphorylase: C1N71_00250.
L-Homoserine <=> O-Succinyl-L-homoserine. Succinyl-CoA + L-Homoserine <=> CoA + O-Succinyl-L-homoserine (R01777, EC 2.3.1.46). Catalysed by homoserine O-acetyltransferase/O-succinyltransferase: C1N71_05410.
O-Succinyl-L-homoserine <=> Succinate + L-Cystathionine. O-Succinyl-L-homoserine + L-Cysteine <=> L-Cystathionine + Succinate (R03260, EC 2.5.1.48). Catalysed by cystathionine gamma-synthase: C1N71_03005, C1N71_06930.
Succinate <=> Succinyl-CoA. ATP + Succinate + CoA <=> ADP + Orthophosphate + Succinyl-CoA (R00405, EC 6.2.1.5). Catalysed by succinyl-CoA synthetase alpha subunit: C1N71_11555; succinyl-CoA synthetase beta subunit: C1N71_11560.
Succinate <=> Fumarate. Quinone + Succinate <=> Hydroquinone + Fumarate (R02164, EC 1.3.5.1). Catalysed by succinate dehydrogenase flavoprotein subunit: C1N71_03430; succinate dehydrogenase iron-sulfur subunit: C1N71_03425; succinate dehydrogenase cytochrome b subunit: sdhC (C1N71_03440); succinate dehydrogenase membrane anchor subunit: sdhD (C1N71_03435).
L-Threonine <=> Glycine. L-Threonine <=> Glycine + Acetaldehyde (R00751, EC 4.1.2.48). Catalysed by threonine aldolase: C1N71_01465.
L-Threonine <=> 2-Oxobutanoate. L-Threonine <=> 2-Oxobutanoate + Ammonia (R00996, EC 4.3.1.19). Catalysed by threonine dehydratase: C1N71_04070.
Fe-coproporphyrin III <=> Coproporphyrin III. Fe-coproporphyrin III + 2 H+ <=> Coproporphyrin III + Fe2+ (R11329, EC 4.99.1.9). Catalysed by protoporphyrin/coproporphyrin ferrochelatase: C1N71_00500.
Aminofructose 6-phosphate <=> Iminoerythrose 4-phosphate. Aminofructose 6-phosphate + D-Ribose 5-phosphate <=> Iminoerythrose 4-phosphate + Sedoheptulose 7-phosphate (R06590, EC 2.2.1.1). Catalysed by transketolase: C1N71_07320, C1N71_13395, C1N71_13400, C1N71_14060.
AMP <=> ADP. ATP + AMP <=> 2 ADP (R00127, EC 2.7.4.3). Catalysed by adenylate kinase: C1N71_11930.
IMP <=> 1-(5'-Phosphoribosyl)-5-formamido-4-imidazolecarboxamide. IMP + H2O <=> 1-(5'-Phosphoribosyl)-5-formamido-4-imidazolecarboxamide (R01127, EC 3.5.4.10). Catalysed by phosphoribosylaminoimidazolecarboxamide formyltransferase / IMP cyclohydrolase: C1N71_11525.
IMP <=> Xanthosine 5'-phosphate. IMP + NAD+ + H2O <=> Xanthosine 5'-phosphate + NADH + H+ (R01130, EC 1.1.1.205). Catalysed by IMP dehydrogenase: C1N71_11715, C1N71_11735.
Xanthosine 5'-phosphate <=> Xanthine. Xanthosine 5'-phosphate + Diphosphate <=> Xanthine + 5-Phospho-alpha-D-ribose 1-diphosphate (R02142, EC 2.4.2.8). Catalysed by hypoxanthine phosphoribosyltransferase: hpt (C1N71_12500).
Xanthosine 5'-phosphate <=> Xanthosine. Xanthosine 5'-phosphate + H2O <=> Xanthosine + Orthophosphate (R02719, EC 3.1.3.5). Catalysed by 5'-nucleotidase: C1N71_01470; 5'-nucleotidase: C1N71_01695.
Xanthosine <=> Xanthine. Xanthosine + Orthophosphate <=> Xanthine + alpha-D-Ribose 1-phosphate (R02297, EC 2.4.2.1). Catalysed by purine-nucleoside phosphorylase: C1N71_03530.
N-Acetylornithine <=> L-Ornithine. N-Acetylornithine + H2O <=> Acetate + L-Ornithine (R00669, EC 3.5.1.16). Catalysed by acetylornithine deacetylase: argE (C1N71_10475).
Ethanol <=> Acetaldehyde. Ethanol + NADP+ <=> Acetaldehyde + NADPH + H+ (R00746, EC 1.1.1.2). Catalysed by alcohol dehydrogenase (NADP+): C1N71_02315.
Ethanol <=> Acetaldehyde. Ethanol + NAD+ <=> Acetaldehyde + NADH + H+ (R00754, EC 1.1.1.1). Catalysed by alcohol dehydrogenase, propanol-preferring: C1N71_02195, C1N71_13870.
5-Phosphoribosylamine <=> 5-Phospho-alpha-D-ribose 1-diphosphate. 5-Phosphoribosylamine + Diphosphate + L-Glutamate <=> L-Glutamine + 5-Phospho-alpha-D-ribose 1-diphosphate + H2O (R01072, EC 2.4.2.14). Catalysed by amidophosphoribosyltransferase: C1N71_01875.
L-Leucine <=> 4-Methyl-2-oxopentanoate. L-Leucine + H2O + NAD+ <=> 4-Methyl-2-oxopentanoate + Ammonia + NADH + H+ (R01088, EC 1.4.1.9). Catalysed by leucine dehydrogenase: C1N71_04655.
L-Leucine <=> 4-Methyl-2-oxopentanoate. L-Leucine + 2-Oxoglutarate <=> 4-Methyl-2-oxopentanoate + L-Glutamate (R01090, EC 2.6.1.42). Catalysed by branched-chain amino acid aminotransferase: C1N71_04315.
Butanoyl-CoA <=> Crotonoyl-CoA. Butanoyl-CoA + FAD <=> FADH2 + Crotonoyl-CoA (R01175, EC 1.3.3.6). Catalysed by acyl-CoA oxidase: C1N71_12605.
alpha-D-Glucose <=> beta-D-Glucose (R01602, EC 5.1.3.3). Catalysed by aldose 1-epimerase: C1N71_11295.
beta-D-Glucose <=> beta-D-Glucose 6-phosphate. ATP + beta-D-Glucose <=> ADP + beta-D-Glucose 6-phosphate (R01600, EC 2.7.1.2). Catalysed by glucokinase: C1N71_01440, C1N71_11450.
beta-D-Glucose <=> beta-D-Glucose 6-phosphate. Polyphosphate + beta-D-Glucose <=> Polyphosphate + beta-D-Glucose 6-phosphate (R02187, EC 2.7.1.63). Catalysed by polyphosphate glucokinase: C1N71_08080.
Apo-[acyl-carrier protein] <=> Acyl-carrier protein. CoA + Apo-[acyl-carrier protein] <=> Adenosine 3',5'-bisphosphate + Acyl-carrier protein (R01625, EC 2.7.8.7). Catalysed by holo-[acyl-carrier protein] synthase: C1N71_11815.
alpha-D-Glucose <=> alpha-D-Glucose 6-phosphate. ATP + alpha-D-Glucose <=> ADP + alpha-D-Glucose 6-phosphate (R01786, EC 2.7.1.2). Catalysed by glucokinase: C1N71_01440, C1N71_11450.
alpha-D-Glucose <=> alpha-D-Glucose 6-phosphate. Polyphosphate + alpha-D-Glucose <=> Polyphosphate + alpha-D-Glucose 6-phosphate (R02189, EC 2.7.1.63). Catalysed by polyphosphate glucokinase: C1N71_08080.
Prunasin <=> Mandelonitrile. Prunasin + H2O <=> Mandelonitrile + D-Glucose (R02558, EC 3.2.1.21). Catalysed by beta-glucosidase: C1N71_05995.
Long-chain acyl-CoA <=> Long-chain alcohol. Long-chain acyl-CoA + 2 NADPH + 2 H+ <=> Long-chain alcohol + 2 NADP+ + CoA (R10104, EC 1.2.1.84). Catalysed by alcohol-forming fatty acyl-CoA reductase: C1N71_04950.
Prunasin <=> Amygdalin. Prunasin + D-Glucose <=> Amygdalin + H2O (R02985, EC 3.2.1.21). Catalysed by beta-glucosidase: C1N71_05995.
(S)-3-Hydroxybutanoyl-CoA <=> Crotonoyl-CoA. (S)-3-Hydroxybutanoyl-CoA <=> Crotonoyl-CoA + H2O (R03026, EC 4.2.1.150, 4.2.1.17). Catalysed by enoyl-CoA hydratase: C1N71_02260; short-chain-enoyl-CoA hydratase: C1N71_13815.
(S)-2-Methylbutanoyl-CoA <=> 2-Methylbut-2-enoyl-CoA. (S)-2-Methylbutanoyl-CoA + Acceptor <=> 2-Methylbut-2-enoyl-CoA + Reduced acceptor (R03172, EC 1.3.8.5). Catalysed by short-chain 2-methylacyl-CoA dehydrogenase: C1N71_06400.
Links (S)-2-Methylbutanoyl-CoA and CoA. (S)-2-Methylbutanoyl-CoA + Enzyme N6-(dihydrolipoyl)lysine <=> CoA + [Dihydrolipoyllysine-residue (2-methylpropanoyl)transferase] S-(2-methylbutanoyl)dihydrolipoyllysine (R03174, EC 2.3.1.168). Catalysed by 2-oxoisovalerate dehydrogenase E2 component (dihydrolipoyl transacylase): C1N71_06375, C1N71_14395.
5-Phosphoribosylamine <=> 5'-Phosphoribosylglycinamide. ATP + 5-Phosphoribosylamine + Glycine <=> ADP + Orthophosphate + 5'-Phosphoribosylglycinamide (R04144, EC 6.3.4.13). Catalysed by phosphoribosylamine---glycine ligase: C1N71_01825.
5'-Phosphoribosylglycinamide <=> 5'-Phosphoribosyl-N-formylglycinamide. 10-Formyltetrahydrofolate + 5'-Phosphoribosylglycinamide <=> Tetrahydrofolate + 5'-Phosphoribosyl-N-formylglycinamide (R04325, EC 2.1.2.2). Catalysed by phosphoribosylglycinamide formyltransferase 1: C1N71_11530.
5'-Phosphoribosyl-N-formylglycinamide <=> 2-(Formamido)-N1-(5'-phosphoribosyl)acetamidine. ATP + 5'-Phosphoribosyl-N-formylglycinamide + L-Glutamine + H2O <=> ADP + Orthophosphate + 2-(Formamido)-N1-(5'-phosphoribosyl)acetamidine + L-Glutamate (R04463, EC 6.3.5.3). Catalysed by phosphoribosylformylglycinamidine synthase subunit PurQ / glutaminase: C1N71_01805; phosphoribosylformylglycinamidine synthase subunit PurL: C1N71_01775.
2-(Formamido)-N1-(5'-phosphoribosyl)acetamidine <=> Aminoimidazole ribotide. ATP + 2-(Formamido)-N1-(5'-phosphoribosyl)acetamidine <=> ADP + Orthophosphate + Aminoimidazole ribotide (R04208, EC 6.3.3.1). Catalysed by phosphoribosylformylglycinamidine cyclo-ligase: C1N71_01975.
Aminoimidazole ribotide <=> 5-Carboxyamino-1-(5-phospho-D-ribosyl)imidazole. ATP + Aminoimidazole ribotide + HCO3- <=> ADP + Orthophosphate + 5-Carboxyamino-1-(5-phospho-D-ribosyl)imidazole (R07404, EC 6.3.4.18). Catalysed by 5-(carboxyamino)imidazole ribonucleotide synthase: C1N71_03650.
5-Carboxyamino-1-(5-phospho-D-ribosyl)imidazole <=> 1-(5-Phospho-D-ribosyl)-5-amino-4-imidazolecarboxylate (R07405, EC 5.4.99.18). Catalysed by 5-(carboxyamino)imidazole ribonucleotide mutase: purE (C1N71_03665).
1-(5-Phospho-D-ribosyl)-5-amino-4-imidazolecarboxylate <=> 1-(5'-Phosphoribosyl)-5-amino-4-(N-succinocarboxamide)-imidazole. ATP + 1-(5-Phospho-D-ribosyl)-5-amino-4-imidazolecarboxylate + L-Aspartate <=> ADP + Orthophosphate + 1-(5'-Phosphoribosyl)-5-amino-4-(N-succinocarboxamide)-imidazole (R04591, EC 6.3.2.6). Catalysed by phosphoribosylaminoimidazole-succinocarboxamide synthase: C1N71_01820.
1-(5'-Phosphoribosyl)-5-amino-4-(N-succinocarboxamide)-imidazole <=> 1-(5'-Phosphoribosyl)-5-amino-4-imidazolecarboxamide. 1-(5'-Phosphoribosyl)-5-amino-4-(N-succinocarboxamide)-imidazole <=> Fumarate + 1-(5'-Phosphoribosyl)-5-amino-4-imidazolecarboxamide (R04559, EC 4.3.2.2). Catalysed by adenylosuccinate lyase: C1N71_14450.
1-(5'-Phosphoribosyl)-5-amino-4-imidazolecarboxamide <=> 1-(5'-Phosphoribosyl)-5-formamido-4-imidazolecarboxamide. 10-Formyltetrahydrofolate + 1-(5'-Phosphoribosyl)-5-amino-4-imidazolecarboxamide <=> Tetrahydrofolate + 1-(5'-Phosphoribosyl)-5-formamido-4-imidazolecarboxamide (R04560, EC 2.1.2.3). Catalysed by phosphoribosylaminoimidazolecarboxamide formyltransferase / IMP cyclohydrolase: C1N71_11525.
(2S,3S)-3-Hydroxy-2-methylbutanoyl-CoA <=> 2-Methylbut-2-enoyl-CoA. (2S,3S)-3-Hydroxy-2-methylbutanoyl-CoA <=> 2-Methylbut-2-enoyl-CoA + H2O (R04204, EC 4.2.1.17). Catalysed by enoyl-CoA hydratase: C1N71_02260.
2-Octaprenyl-6-methoxy-1,4-benzoquinone <=> 2-Octaprenyl-3-methyl-6-methoxy-1,4-benzoquinone. 2-Octaprenyl-6-methoxy-1,4-benzoquinone + S-Adenosyl-L-methionine <=> 2-Octaprenyl-3-methyl-6-methoxy-1,4-benzoquinone + S-Adenosyl-L-homocysteine (R04990). Catalysed by demethylmenaquinone methyltransferase / 2-methoxy-6-polyprenyl-1,4-benzoquinol methylase: C1N71_02760.
dTDP-6-deoxy-beta-L-talose <=> dTDP-L-rhamnose (R10279, EC 5.1.3.25). Catalysed by dTDP-L-rhamnose 4-epimerase: C1N71_02045.
Very-long-chain acyl-CoA <=> Very-long-chain alpha-carboxyacyl-CoA. ATP + Very-long-chain acyl-CoA + HCO3- <=> ADP + Orthophosphate + Very-long-chain alpha-carboxyacyl-CoA (R13256, EC 6.4.1.-). Catalysed by acetyl-CoA/propionyl-CoA/long-chain acyl-CoA carboxylase, biotin carboxylase, biotin carboxyl carrier protein: C1N71_03575, C1N71_07405; propionyl-CoA/long-chain acyl-CoA carboxylase carboxyl transferase subunit: C1N71_03630.
Bilirubin <=> Biliverdin. Bilirubin + Oxidised coenzyme F420-(gamma-Glu)n <=> Biliverdin + Reduced coenzyme F420-(gamma-Glu)n (R12481, EC 1.3.98.-). Catalysed by F420H(2)-dependent biliverdin reductase: C1N71_14055.
UDP-glucose <=> D-Glucose 1-phosphate. UTP + D-Glucose 1-phosphate <=> Diphosphate + UDP-glucose (R00289, EC 2.7.7.9). Catalysed by UTP--glucose-1-phosphate uridylyltransferase: galU (C1N71_10885).
D-Fructose <=> D-Fructose 6-phosphate. ATP + D-Fructose <=> ADP + D-Fructose 6-phosphate (R00760, EC 2.7.1.4). Catalysed by fructokinase: C1N71_04175.
Sucrose <=> D-Fructose. Sucrose + H2O <=> D-Fructose + D-Glucose (R00801, EC 3.2.1.20). Catalysed by alpha-glucosidase: C1N71_02815.
(S)-3-Methyl-2-oxopentanoic acid + Enzyme N6-(lipoyl)lysine <=> [Dihydrolipoyllysine-residue (2-methylpropanoyl)transferase] S-(2-methylbutanoyl)dihydrolipoyllysine + CO2 (R04225, EC 1.2.4.4). Catalysed by 2-oxoisovalerate dehydrogenase E1 component subunit alpha: C1N71_06365, C1N71_14405; 2-oxoisovalerate dehydrogenase E1 component subunit beta: C1N71_06370, C1N71_14400.
Prephytoene diphosphate <=> all-trans-Phytoene + Diphosphate (R07270, EC 2.5.1.32). Catalysed by 15-cis-phytoene synthase: C1N71_14175.
Enzyme N6-(dihydrolipoyl)lysine + NAD+ <=> Enzyme N6-(lipoyl)lysine + NADH + H+ (R07618, EC 1.8.1.4). Catalysed by dihydrolipoyl dehydrogenase: lpdA.

Other genes on the map
C1N71_14230: hypothetical protein [K07008; EC 3.5.1.118]
C1N71_00310: peptidase C45 [K19200]
C1N71_00315: hypothetical protein [K19200]

This pathway is Biosynthesis of secondary metabolites - Agrococcus sp. SGAir0287.
KEGG pathway agg01110

Modules complete in this genome
Valine/isoleucine biosynthesis, pyruvate => valine / 2-oxobutanoate => isoleucine (M00019)
Cysteine biosynthesis, serine => cysteine (M00021)
Riboflavin biosynthesis, plants and bacteria, GTP => riboflavin/FMN/FAD (M00125)
C10-C20 isoprenoid biosynthesis, bacteria (M00364)
C10-C20 isoprenoid biosynthesis, archaea (M00365)
Histidine biosynthesis, PRPP => histidine (M00026)
Threonine biosynthesis, aspartate => homoserine => threonine (M00018)
C5 isoprenoid biosynthesis, mevalonate pathway (M00095)
Leucine biosynthesis, 2-oxoisovalerate => 2-oxoisocaproate (M00432)
Ornithine-ammonia cycle (M00978)
